AGORA2 Streptococcus agalactiae GB00955: Transport, extracellular (part 2 of 3)
Organism: Streptococcus agalactiae GB00955
474 reactions and 126 genes.

- Diclofenac [cytosol] → Diclofenac [extracellular space]. beta-glucuronidase reaction product export Diclofenac, no gene assigned.
- Di-N-Desethylamiodarone Glucuronide Conjugate (DDEA_Glc) [extracellular space] → Di-N-Desethylamiodarone Glucuronide Conjugate (DDEA_Glc) [cytosol]. transport of D-Glucuronate Di-N-Desethylamiodarone Glucuronide Conjugate (DDEA_Glc), encoded by 1154960.3.248_58.peg.
- Di-N-Desethylamiodarone (DDEA) [cytosol] → Di-N-Desethylamiodarone (DDEA) [extracellular space]. beta-glucuronidase reaction product export Di-N-Desethylamiodarone (DDEA), no gene assigned.
- Desmethylastemozole Glucuronide [extracellular space] → Desmethylastemozole Glucuronide [cytosol]. transport of D-Glucuronate Desmethylastemozole Glucuronide, encoded by 1154960.3.248_58.peg.
- Desmethylastemizole [cytosol] → Desmethylastemizole [extracellular space]. beta-glucuronidase reaction product export Desmethylastemizole, no gene assigned.
- ATP [cytosol] + Gemcitabine [extracellular space] + H2O [cytosol] → ADP [cytosol] + Gemcitabine [cytosol] + H+ [cytosol] + phosphate [cytosol]. Gemcitabine (2,2-difluorodeoxycytidine) Purine nucleoside ABC transporter, encoded by 1154960.3.102_22.peg or 1154960.3.104_24.peg or 1154960.3.105_25.peg or 1154960.3.96_23.peg.
- 2,2-Difluorodeoxyuridine [cytosol] → 2,2-Difluorodeoxyuridine [extracellular space]. 2,2-Difluorodeoxyuridine export, encoded by 1154960.3.102_22.peg or 1154960.3.104_24.peg or 1154960.3.105_25.peg or 1154960.3.96_23.peg.
- Digoxin 16-Glucuronide [extracellular space] → Digoxin 16-Glucuronide [cytosol]. transport of D-Glucuronate Digoxin 16-Glucuronide, encoded by 1154960.3.248_58.peg.
- Digoxin [cytosol] → Digoxin [extracellular space]. beta-glucuronidase reaction product export Digoxin, no gene assigned.
- Deleobuvir Glucuronide [extracellular space] → Deleobuvir Glucuronide [cytosol]. transport of D-Glucuronate Deleobuvir Glucuronide, encoded by 1154960.3.248_58.peg.
- Deleobuvir [cytosol] → Deleobuvir [extracellular space]. beta-glucuronidase reaction product export Deleobuvir, no gene assigned.
- 5-O-Desmethyl Donepezil [cytosol] → 5-O-Desmethyl Donepezil [extracellular space]. beta-glucuronidase reaction product export 5-O-Desmethyl Donepezil, no gene assigned.
- 6-O-Desmethyldonepezil [cytosol] → 6-O-Desmethyldonepezil [extracellular space]. beta-glucuronidase reaction product export 6-O-Desmethyldonepezil, no gene assigned.
- Donepezil Metabolite M11 [extracellular space] → Donepezil Metabolite M11 [cytosol]. transport of D-Glucuronate Donepezil Metabolite M11, encoded by 1154960.3.248_58.peg.
- Donepezil Metabolite M12 [extracellular space] → Donepezil Metabolite M12 [cytosol]. transport of D-Glucuronate Donepezil Metabolite M12, encoded by 1154960.3.248_58.peg.
- Donepezil Metabolite M13 [extracellular space] → Donepezil Metabolite M13 [cytosol]. transport of D-Glucuronate Donepezil Metabolite M13, encoded by 1154960.3.248_58.peg.
- Donepezil Metabolite M14 [extracellular space] → Donepezil Metabolite M14 [cytosol]. transport of D-Glucuronate Donepezil Metabolite M14, encoded by 1154960.3.248_58.peg.
- Donepezil Metabolite M9 [cytosol] → Donepezil Metabolite M9 [extracellular space]. beta-glucuronidase reaction product export Donepezil Metabolite M9, no gene assigned.
- Etravarine Dihydroxylated Glucuronide [extracellular space] → Etravarine Dihydroxylated Glucuronide [cytosol]. transport of D-Glucuronate Etravarine Dihydroxylated Glucuronide, encoded by 1154960.3.248_58.peg.
- Etravarine Dihydroxylated (M4, M5, M6) [cytosol] → Etravarine Dihydroxylated (M4, M5, M6) [extracellular space]. beta-glucuronidase reaction product export Etravarine Dihydroxylated (M4  M5  M6), no gene assigned.
- Dihydroxyvoriconazole Glucuronide [extracellular space] → Dihydroxyvoriconazole Glucuronide [cytosol]. transport of D-Glucuronate Dihydroxyvoriconazole Glucuronide, encoded by 1154960.3.248_58.peg.
- Dihydroxyvoriconazole [cytosol] → Dihydroxyvoriconazole [extracellular space]. beta-glucuronidase reaction product export Dihydroxyvoriconazole, no gene assigned.
- ATP [cytosol] + 2-deoxy-D-ribose [extracellular space] + H2O [cytosol] → ADP [cytosol] + 2-deoxy-D-ribose [cytosol] + H+ [cytosol] + phosphate [cytosol]. Deoxyribose transport via ABC system, encoded by SAG0369_RS112075 and SAG0369_RS112080 and SAG0369_RS112090 and SAG0369_RS112085.
- Dextrorphan O-Glucuronide [extracellular space] → Dextrorphan O-Glucuronide [cytosol]. transport of D-Glucuronate Dextrorphan O-Glucuronide, encoded by 1154960.3.248_58.peg.
- Dextrorphan [cytosol] → Dextrorphan [extracellular space]. beta-glucuronidase reaction product export Dextrorphan, no gene assigned.
- H+ [extracellular space] + D-lactate [extracellular space] ⇌ H+ [cytosol] + D-lactate [cytosol]. D-Lactate Transport via Proton Symport, no gene assigned.
- Efavirenz Glucuronide [extracellular space] → Efavirenz Glucuronide [cytosol]. transport of D-Glucuronate Efavirenz Glucuronide, encoded by 1154960.3.248_58.peg.
- Efavirenz [cytosol] → Efavirenz [extracellular space]. beta-glucuronidase reaction product export Efavirenz, no gene assigned.
- Eltrombopag Glucuronide (M2) [extracellular space] → Eltrombopag Glucuronide (M2) [cytosol]. transport of D-Glucuronate Eltrombopag Glucuronide (M2), encoded by 1154960.3.248_58.peg.
- Eltrombopag M3 (Glucuronide Conjugate) [extracellular space] → Eltrombopag M3 (Glucuronide Conjugate) [cytosol]. transport of D-Glucuronate Eltrombopag M3 (Glucuronide Conjugate), encoded by 1154960.3.248_58.peg.
- Eltrombopag M4 (Glucuronide Conjugate) [extracellular space] → Eltrombopag M4 (Glucuronide Conjugate) [cytosol]. transport of D-Glucuronate Eltrombopag M4 (Glucuronide Conjugate), encoded by 1154960.3.248_58.peg.
- Eltrombopag [cytosol] → Eltrombopag [extracellular space]. beta-glucuronidase reaction product export Eltrombopag, no gene assigned.
- Estradiol c [cytosol] → Estradiol c [extracellular space]. beta-glucuronidase reaction product export estradiol, no gene assigned.
- 17beta-estradiol 3-glucosiduronic acid [extracellular space] → 17beta-estradiol 3-glucosiduronic acid [cytosol]. Transport of estradiol-17-glucuronide, encoded by 1154960.3.248_58.peg.
- Estriol c [cytosol] → Estriol c [extracellular space]. beta-glucuronidase reaction product export estriol, no gene assigned.
- Estrone cytosol [cytosol] → Estrone cytosol [extracellular space]. beta-glucuronidase reaction product export estrone, no gene assigned.
- estrone 3-glucosiduronic acid [extracellular space] → estrone 3-glucosiduronic acid [cytosol]. Transport of Estrone-3-glucuronide, encoded by 1154960.3.248_58.peg.
- Ethanol [extracellular space] + H+ [extracellular space] ⇌ Ethanol [cytosol] + H+ [cytosol]. ethanol reversible transport via proton symport, no gene assigned.
- Ezetimibe Glucuronide [extracellular space] → Ezetimibe Glucuronide [cytosol]. transport of D-Glucuronate Ezetimibe Glucuronide, encoded by 1154960.3.248_58.peg.
- Ezetimibe [cytosol] → Ezetimibe [extracellular space]. beta-glucuronidase reaction product export Ezetimibe, no gene assigned.
- ATP [cytosol] + Fe2+ [extracellular space] + H2O [cytosol] → ADP [cytosol] + Fe2+ [cytosol] + H+ [cytosol] + phosphate [cytosol]. iron (II) transport via ABC system, no gene assigned.
- ATP [cytosol] + Fe3+ [extracellular space] + H2O [cytosol] → ADP [cytosol] + Fe3+ [cytosol] + H+ [cytosol] + phosphate [cytosol]. iron (III) transport via ABC system (EC 3.6.3.30), no gene assigned.
- ATP [cytosol] + Ferrichrome [extracellular space] + H2O [cytosol] → ADP [cytosol] + Ferrichrome [cytosol] + H+ [cytosol] + phosphate [cytosol]. Ferrichrome transport via ABC module, encoded by (unknown gene and SAG0369_RS111630 and unknown genes and (SAG0369_RS111620 or SAG0369_RS118785) and unknown gene).
- ATP [cytosol] + 2 Citrate [extracellular space] + Fe3+ [extracellular space] + H2O [cytosol] → ADP [cytosol] + 2 Citrate [cytosol] + Fe3+ [cytosol] + H+ [cytosol] + phosphate [cytosol]. iron (III) dicitrate transport via ABC system, encoded by SAG0369_RS111615.
- ATP [cytosol] + Folate [cytosol] + H2O [cytosol] → ADP [cytosol] + Folate [extracellular space] + H+ [cytosol] + phosphate [cytosol]. Folate Transport by ABCa11, encoded by 1154960.3.994_27.peg.
- Formate [extracellular space] ⇌ Formate [cytosol]. formate transport via diffusion, no gene assigned.
- D-Fructose [extracellular space] + Phosphoenolpyruvate [cytosol] → D-Fructose 1-phosphate [cytosol] + Pyruvate [cytosol]. D-fructose transport via PEP:Pyr PTS, encoded by SAG0369_RS120190 and unknown gene and SAG0369_RS119040 and SAG0369_RS119040 and (SAG0369_RS119040 or SAG0369_RS114605).
- fluvstatin-glucuronide [extracellular space] → fluvstatin-glucuronide [cytosol]. transport of D-Glucuronate fluvstatin-glucuronide, encoded by 1154960.3.248_58.peg.
- des-isopropyl-dihydro-fluvastatin-tetranor-glucuronide [extracellular space] → des-isopropyl-dihydro-fluvastatin-tetranor-glucuronide [cytosol]. transport of D-Glucuronate des-isopropyl-dihydro-fluvastatin-tetranor-glucuronide, encoded by 1154960.3.248_58.peg.
- des-isopropyl-dihydro-fluvastatin-tetranor [cytosol] → des-isopropyl-dihydro-fluvastatin-tetranor [extracellular space]. beta-glucuronidase reaction product export des-isopropyl-dihydro-fluvastatin-tetranor, no gene assigned.
- fluvastatin [cytosol] → fluvastatin [extracellular space]. beta-glucuronidase reaction product export fluvastatin, no gene assigned.
- galactitol [extracellular space] + Phosphoenolpyruvate [cytosol] → Galactitol 1-phosphate [cytosol] + Pyruvate [cytosol]. Galactitol transport via PEP:Pyr PTS, encoded by SAG0369_RS114275 and SAG0369_RS120190 and unknown genes.
- ATP [cytosol] + D-Galactose [extracellular space] + H2O [cytosol] → ADP [cytosol] + D-Galactose [cytosol] + H+ [cytosol] + phosphate [cytosol]. D-galactose transport via ABC system (EC 3.6.3.17), no gene assigned.
- D-Glucosamine [extracellular space] + Phosphoenolpyruvate [cytosol] → D-Glucosamine 6-phosphate [cytosol] + Pyruvate [cytosol]. D-glucosamine transport via PEP:Pyr PTS, encoded by SAG0369_RS120190 and unknown gene.
- ATP [cytosol] + gamma-butyrobetaine [extracellular space] + H2O [cytosol] → ADP [cytosol] + gamma-butyrobetaine [cytosol] + H+ [cytosol] + phosphate [cytosol]. gbbtn[c] ABC transport, encoded by SAG0369_RS114315 and SAG0369_RS114315 and SAG0369_RS114310.
- glycolaldehyde [extracellular space] ⇌ glycolaldehyde [cytosol]. Glycoaldehydye reversible transport, no gene assigned.
- glucuronide-conjugate of 3-methoxy-acetaminophen [extracellular space] → glucuronide-conjugate of 3-methoxy-acetaminophen [cytosol]. transport of D-Glucuronate glucuronide-conjugate of 3-methoxy-acetaminophen, encoded by 1154960.3.248_58.peg.
- D-glucuronate [extracellular space] + H+ [extracellular space] ⇌ D-glucuronate [cytosol] + H+ [cytosol]. glucuronate transport in via proton symport, no gene assigned.
- ATP [cytosol] + D-glucose [extracellular space] + H2O [cytosol] → ADP [cytosol] + D-glucose [cytosol] + H+ [cytosol] + phosphate [cytosol]. D-glucose transport via ABC system (EC 3.6.3.17), encoded by SAG0369_RS116625.
- D-glucose [extracellular space] + Phosphoenolpyruvate [cytosol] → D-Glucose 6-phosphate [cytosol] + Pyruvate [cytosol]. D-glucose transport via PEP:Pyr PTS, encoded by unknown genes and SAG0369_RS120190 and unknown genes or (SAG0369_RS116455 and SAG0369_RS116455).
- ATP [cytosol] + L-glutamine [extracellular space] + H2O [cytosol] → ADP [cytosol] + L-glutamine [cytosol] + H+ [cytosol] + phosphate [cytosol]. L-glutamine transport via ABC system (EC 3.6.3.21), encoded by 1154960.3.531_24.peg.
- Galantamine Glucuronide [extracellular space] → Galantamine Glucuronide [cytosol]. transport of D-Glucuronate Galantamine Glucuronide, encoded by 1154960.3.248_58.peg.
- Galantamine [cytosol] → Galantamine [extracellular space]. beta-glucuronidase reaction product export Galantamine, no gene assigned.
- L-glutamate [extracellular space] + H+ [extracellular space] ⇌ L-glutamate [cytosol] + H+ [cytosol]. L-glutamate transport via proton symport, reversible, no gene assigned.
- ATP [cytosol] + Glycyl-L-asparagine [extracellular space] + H2O [cytosol] → ADP [cytosol] + Glycyl-L-asparagine [cytosol] + H+ [cytosol] + phosphate [cytosol]. Glycyl-L-asparagine transport via ABC system, encoded by SAG0369_RS111910 or (SAG0369_RS111920 or SAG0369_RS118020) or (SAG0369_RS118025 or SAG0369_RS111915) or (SAG0369_RS111930 or SAG0369_RS111770).
- ATP [cytosol] + Glycyl-L-aspartate [extracellular space] + H2O [cytosol] → ADP [cytosol] + Glycyl-L-aspartate [cytosol] + H+ [cytosol] + phosphate [cytosol]. Glycyl-L-aspartate transport via ABC system, encoded by SAG0369_RS111910 or (SAG0369_RS111920 or SAG0369_RS118020) or (SAG0369_RS111915 or SAG0369_RS118025) or (SAG0369_RS111770 or SAG0369_RS111930).
- ATP [cytosol] + glycine betaine [extracellular space] + H2O [cytosol] → ADP [cytosol] + glycine betaine [cytosol] + H+ [cytosol] + phosphate [cytosol]. Glycine betaine transport via ABC system, encoded by (SAG0369_RS114315 and SAG0369_RS114310 and SAG0369_RS114315) or SAG0369_RS115810 or SAG0369_RS0110635 or SAG0369_RS114310.
- glycine betaine [extracellular space] + H+ [extracellular space] ⇌ glycine betaine [cytosol] + H+ [cytosol]. Glycine betaine transport via proton symport, reversible, encoded by SAG0369_RS112695.
- Glycerol 3-phosphate [extracellular space] + H+ [extracellular space] ⇌ Glycerol 3-phosphate [cytosol] + H+ [cytosol]. glycerol-3-phosphate transport in via proton symport, encoded by SAG0369_RS118580.
- ATP [cytosol] + Gly-Cys [extracellular space] + H2O [cytosol] → ADP [cytosol] + Gly-Cys [cytosol] + H+ [cytosol] + phosphate [cytosol]. Gly-Cys ABC transporter, encoded by SAG0369_RS111910 or (SAG0369_RS118020 or SAG0369_RS111920) or (SAG0369_RS118025 or SAG0369_RS111915) or (SAG0369_RS111930 or SAG0369_RS111770).
- Glycerol [cytosol] ⇌ Glycerol [extracellular space]. Glycerol Transport via Channel, encoded by SAG0369_RS115195 or SAG0369_RS117185.
- ATP [cytosol] + Glycyl-L-glutamine [extracellular space] + H2O [cytosol] → ADP [cytosol] + Glycyl-L-glutamine [cytosol] + H+ [cytosol] + phosphate [cytosol]. Glycyl-L-glutamine transport via ABC system, encoded by SAG0369_RS111910 or (SAG0369_RS118020 or SAG0369_RS111920) or (SAG0369_RS111915 or SAG0369_RS118025) or (SAG0369_RS111770 or SAG0369_RS111930).
- ATP [cytosol] + Glycyl-L-glutamate [extracellular space] + H2O [cytosol] → ADP [cytosol] + Glycyl-L-glutamate [cytosol] + H+ [cytosol] + phosphate [cytosol]. Glycyl-L-glutamate transport via ABC system, encoded by SAG0369_RS111910 or (SAG0369_RS118020 or SAG0369_RS111920) or (SAG0369_RS118025 or SAG0369_RS111915) or (SAG0369_RS111770 or SAG0369_RS111930).
- Glycylleucine [extracellular space] + H+ [extracellular space] → Glycylleucine [cytosol] + H+ [cytosol]. Transport of Glycylleucine by the Apical Pept1 Amino Acid Transporters, encoded by SAG0369_RS111910 or (SAG0369_RS111920 or SAG0369_RS118020) or (SAG0369_RS118025 or SAG0369_RS111915) or (SAG0369_RS111930 or SAG0369_RS111770).
- ATP [cytosol] + Glycyl-L-methionine [extracellular space] + H2O [cytosol] → ADP [cytosol] + Glycyl-L-methionine [cytosol] + H+ [cytosol] + phosphate [cytosol]. Glycyl-L-methionine transport via ABC system, encoded by SAG0369_RS111910 or (SAG0369_RS111920 or SAG0369_RS118020) or (SAG0369_RS118025 or SAG0369_RS111915) or (SAG0369_RS111930 or SAG0369_RS111770).
- ATP [cytosol] + Glycylphenylalanine [extracellular space] + H2O [cytosol] → ADP [cytosol] + Glycylphenylalanine [cytosol] + H+ [cytosol] + phosphate [cytosol]. Glycyl-L-phenylalanine transport via ABC system, encoded by SAG0369_RS111910 or (SAG0369_RS111920 or SAG0369_RS118020) or (SAG0369_RS111915 or SAG0369_RS118025) or (SAG0369_RS111770 or SAG0369_RS111930).
- ATP [cytosol] + Glycylproline [extracellular space] + H2O [cytosol] → ADP [cytosol] + Glycylproline [cytosol] + H+ [cytosol] + phosphate [cytosol]. Glycyl-L-proline transport via ABC system, encoded by SAG0369_RS111910 or (SAG0369_RS111920 or SAG0369_RS118020) or (SAG0369_RS118025 or SAG0369_RS111915) or (SAG0369_RS111930 or SAG0369_RS111770).
- ATP [cytosol] + Glycyl-L-tyrosine [extracellular space] + H2O [cytosol] → ADP [cytosol] + Glycyl-L-tyrosine [cytosol] + H+ [cytosol] + phosphate [cytosol]. Glycyl-L-tyrosine transport via ABC system, encoded by SAG0369_RS111910 or (SAG0369_RS111920 or SAG0369_RS118020) or (SAG0369_RS111915 or SAG0369_RS118025) or (SAG0369_RS111930 or SAG0369_RS111770).
- Gemfibrozil 1-O-Beta-Glucuronide [extracellular space] → Gemfibrozil 1-O-Beta-Glucuronide [cytosol]. transport of D-Glucuronate Gemfibrozil 1-O-Beta-Glucuronide, encoded by 1154960.3.248_58.peg.
- M3 Glucuronide [extracellular space] → M3 Glucuronide [cytosol]. transport of D-Glucuronate M3 Glucuronide, encoded by 1154960.3.248_58.peg.
- Gemfibrozil M3 (Benzoic Acid Metabolite) [cytosol] → Gemfibrozil M3 (Benzoic Acid Metabolite) [extracellular space]. beta-glucuronidase reaction product export Gemfibrozil M3 (Benzoic Acid Metabolite), no gene assigned.
- M2 Glucuronide [extracellular space] → M2 Glucuronide [cytosol]. transport of D-Glucuronate M2 Glucuronide, encoded by 1154960.3.248_58.peg.
- Gemfibrozil M2 (Benzyl Alcohol Metabolite) [cytosol] → Gemfibrozil M2 (Benzyl Alcohol Metabolite) [extracellular space]. beta-glucuronidase reaction product export Gemfibrozil M2 (Benzyl Alcohol Metabolite), no gene assigned.
- M1 Glucuronide [extracellular space] → M1 Glucuronide [cytosol]. transport of D-Glucuronate M1 Glucuronide, encoded by 1154960.3.248_58.peg.
- Gemfibrozil M1 (4-Ring Hydroxylated Metabolite) [cytosol] → Gemfibrozil M1 (4-Ring Hydroxylated Metabolite) [extracellular space]. beta-glucuronidase reaction product export Gemfibrozil M1 (4-Ring Hydroxylated Metabolite), no gene assigned.
- Gemfibrozil [cytosol] → Gemfibrozil [extracellular space]. beta-glucuronidase reaction product export Gemfibrozil, no gene assigned.
- glucuronide-thiomethyl-acetaminophen conjugate [extracellular space] → glucuronide-thiomethyl-acetaminophen conjugate [cytosol]. transport of D-Glucuronate glucuronide-thiomethyl-acetaminophen conjugate, encoded by 1154960.3.248_58.peg.
- H2O [extracellular space] ⇌ H2O [cytosol]. H2O Transport via Diffusion, no gene assigned.
- ATP [cytosol] + H2O [cytosol] + Protoheme [extracellular space] → ADP [cytosol] + H+ [cytosol] + Protoheme [cytosol] + phosphate [cytosol]. Heme transport via ABC system (EC 3.6.3.41), no gene assigned.
- L-histidine [cytosol] ⇌ L-histidine [extracellular space]. Transport of L-Histidine by Y+ Transporter, encoded by 1154960.3.544_16.peg.
- 4-Amino-5-hydroxymethyl-2-methylpyrimidine [extracellular space] + ATP [cytosol] + H2O [cytosol] → 4-Amino-5-hydroxymethyl-2-methylpyrimidine [cytosol] + ADP [cytosol] + H+ [cytosol] + phosphate [cytosol]. Hydroxymethylpyrimidine transport via ABC, encoded by 1154960.3.1775.peg.
- Hesperetin 3,7-Diglucuronide [extracellular space] → Hesperetin 3,7-Diglucuronide [cytosol]. transport of D-Glucuronate Hesperetin 3 7-Diglucuronide, encoded by 1154960.3.248_58.peg.
- Hesperetin 3-O-Glucuronide 7-Sulfate [extracellular space] → Hesperetin 3-O-Glucuronide 7-Sulfate [cytosol]. transport of D-Glucuronate Hesperetin 3-O-Glucuronide 7-Sulfate, encoded by 1154960.3.248_58.peg.
- Hesperetin 3-O-Sulfate [cytosol] → Hesperetin 3-O-Sulfate [extracellular space]. beta-glucuronidase reaction product export Hesperetin 3-O-Sulfate, no gene assigned.
- Hesperetin 7-O-Glucuronide 3-Sulfate [extracellular space] → Hesperetin 7-O-Glucuronide 3-Sulfate [cytosol]. transport of D-Glucuronate Hesperetin 7-O-Glucuronide 3-Sulfate, encoded by 1154960.3.248_58.peg.
- Hesperetin 7-O-Sulfate [cytosol] → Hesperetin 7-O-Sulfate [extracellular space]. beta-glucuronidase reaction product export Hesperetin 7-O-Sulfate, no gene assigned.
- Hesperetin [cytosol] → Hesperetin [extracellular space]. beta-glucuronidase reaction product export Hesperetin, no gene assigned.
- ibuprofen acyl glucuronide [extracellular space] → ibuprofen acyl glucuronide [cytosol]. transport of D-Glucuronate ibuprofen acyl glucuronide, encoded by 1154960.3.248_58.peg.
- ibuprofen-S [cytosol] → ibuprofen-S [extracellular space]. beta-glucuronidase reaction product export ibuprofen-S, no gene assigned.
- ATP [cytosol] + H2O [cytosol] + L-isoleucine [extracellular space] → ADP [cytosol] + H+ [cytosol] + L-isoleucine [cytosol] + phosphate [cytosol]. L-isoleucine transport via ABC system, encoded by 1154960.3.676.peg or 1154960.3.677_25.peg or 1154960.3.678_26.peg or 1154960.3.679_23.peg or 1154960.3.680_22.peg.
- L-isoleucine [extracellular space] ⇌ L-isoleucine [cytosol]. Transport of L-Isoleucine  via Diffusion, encoded by 1154960.3.504_29.peg.
- H+ [extracellular space] + L-isoleucine [extracellular space] → H+ [cytosol] + L-isoleucine [cytosol]. L isoleucine transport in via proton symport, encoded by SAG0369_RS117255 or SAG0369_RS117620.
- L-isoleucine [extracellular space] + Sodium [extracellular space] → L-isoleucine [cytosol] + Sodium [cytosol]. Transport of L-Isoleucine  via Sodium Symport, encoded by 1154960.3.658_27.peg or 1154960.3.731_27.peg.
- Indomethacin Glucuronide [extracellular space] → Indomethacin Glucuronide [cytosol]. transport of D-Glucuronate Indomethacin Glucuronide, encoded by 1154960.3.248_58.peg.
- Indomethacin [cytosol] → Indomethacin [extracellular space]. beta-glucuronidase reaction product export Indomethacin, no gene assigned.
- Indanyl Glucuronide M1 [extracellular space] → Indanyl Glucuronide M1 [cytosol]. transport of D-Glucuronate Indanyl Glucuronide M1, encoded by 1154960.3.248_58.peg.
- Indinavir [cytosol] → Indinavir [extracellular space]. beta-glucuronidase reaction product export Indinavir, no gene assigned.
- Isosorbide 5-Mononitrate 2-Beta-D-Glucuronide [extracellular space] → Isosorbide 5-Mononitrate 2-Beta-D-Glucuronide [cytosol]. transport of D-Glucuronate Isosorbide 5-Mononitrate 2-Beta-D-Glucuronide, encoded by 1154960.3.248_58.peg.
- Isosorbide 5-Mononitrate [cytosol] → Isosorbide 5-Mononitrate [extracellular space]. beta-glucuronidase reaction product export Isosorbide 5-Mononitrate, no gene assigned.
- Ketoprofen Glucuronide [extracellular space] → Ketoprofen Glucuronide [cytosol]. transport of D-Glucuronate Ketoprofen Glucuronide, encoded by 1154960.3.248_58.peg.
- Ketoprofen (2-(3-Benzoylphenyl)Propionic Acid) [cytosol] → Ketoprofen (2-(3-Benzoylphenyl)Propionic Acid) [extracellular space]. beta-glucuronidase reaction product export Ketoprofen (2-(3-Benzoylphenyl)Propionic Acid), no gene assigned.
- ATP [cytosol] + H2O [cytosol] + L-leucine [extracellular space] → ADP [cytosol] + H+ [cytosol] + L-leucine [cytosol] + phosphate [cytosol]. L-leucine transport via ABC system, encoded by 1154960.3.676.peg or 1154960.3.677_25.peg or 1154960.3.678_26.peg or 1154960.3.679_23.peg or 1154960.3.680_22.peg.
- H+ [extracellular space] + L-leucine [extracellular space] ⇌ H+ [cytosol] + L-leucine [cytosol]. L-leucine reversible transport via proton symport, encoded by SAG0369_RS117255 or SAG0369_RS117620.
- L-leucine [extracellular space] + Sodium [extracellular space] → L-leucine [cytosol] + Sodium [cytosol]. Transport of L-Leucine via Sodium Symport, encoded by 1154960.3.658_27.peg or 1154960.3.731_27.peg.
- Losartan-E3174/ losartan-M6 [cytosol] → Losartan-E3174/ losartan-M6 [extracellular space]. beta-glucuronidase reaction product export Losartan-E3174/ losartan-M6, no gene assigned.
- Losartan-N1-glucuronide [extracellular space] → Losartan-N1-glucuronide [cytosol]. transport of D-Glucuronate Losartan-N1-glucuronide, encoded by 1154960.3.248_58.peg.
- Losartan-M4 (glucuronide derivative) [extracellular space] → Losartan-M4 (glucuronide derivative) [cytosol]. transport of D-Glucuronate Losartan-M4 (glucuronide derivative), encoded by 1154960.3.248_58.peg.
- Losartan-N2-glucuronide / Losartan-M7 [extracellular space] → Losartan-N2-glucuronide / Losartan-M7 [cytosol]. transport of D-Glucuronate Losartan-N2-glucuronide / Losartan-M7, encoded by 1154960.3.248_58.peg.
- Losartan [cytosol] → Losartan [extracellular space]. beta-glucuronidase reaction product export Losartan, no gene assigned.
- H+ [extracellular space] + L-lysine [extracellular space] ⇌ H+ [cytosol] + L-lysine [cytosol]. L-lysine reversible transport via proton symport, encoded by 1154960.3.1807_25.peg.
- H+ [extracellular space] + L-lactate [extracellular space] ⇌ H+ [cytosol] + L-lactate [cytosol]. L-Lactate Reversible Transport via Proton Symport, no gene assigned.
- ATP [cytosol] + H2O [cytosol] + Maltohexaose [extracellular space] → ADP [cytosol] + H+ [cytosol] + Maltohexaose [cytosol] + phosphate [cytosol]. maltohexaose transport via ABC system, encoded by SAG0369_RS118555 or SAG0369_RS118550 or SAG0369_RS118560.
- ATP [cytosol] + H2O [cytosol] + maltotriose [extracellular space] → ADP [cytosol] + H+ [cytosol] + maltotriose [cytosol] + phosphate [cytosol]. Maltotriose transport via ABC system (EC 3.6.3), encoded by SAG0369_RS118560 and SAG0369_RS118550 and unknown gene and SAG0369_RS118555.
- ATP [cytosol] + H2O [cytosol] + Maltose [extracellular space] → ADP [cytosol] + H+ [cytosol] + Maltose [cytosol] + phosphate [cytosol]. maltose transport via ABC system (EC 3.6.3.19), encoded by SAG0369_RS116625 or (SAG0369_RS118555 and SAG0369_RS118550 and SAG0369_RS118560).
- Maltose [extracellular space] + Phosphoenolpyruvate [cytosol] → Maltose 6-phosphate [cytosol] + Pyruvate [cytosol]. maltose transport via PEP:Pyr PTS, encoded by SAG0369_RS116455 and SAG0369_RS116455 and SAG0369_RS120190 and unknown gene.
- D-Mannose [extracellular space] + Phosphoenolpyruvate [cytosol] → D-Mannose 6-phosphate [cytosol] + Pyruvate [cytosol]. D-mannose transport via PEP:Pyr PTS, encoded by (SAG0369_RS116510 or SAG0369_RS113720) or (SAG0369_RS120190 and SAG0369_RS113710 and SAG0369_RS113715 and unknown gene and SAG0369_RS113710).
- Midazolam-Glucuronide [extracellular space] → Midazolam-Glucuronide [cytosol]. transport of D-Glucuronate Midazolam-glucuronide, encoded by 1154960.3.248_58.peg.
- Midazolam Glucuronide [extracellular space] → Midazolam Glucuronide [cytosol]. transport of D-Glucuronate Midazolam Glucuronide, encoded by 1154960.3.248_58.peg.
- Midazolam [cytosol] → Midazolam [extracellular space]. beta-glucuronidase reaction product export Midazolam, no gene assigned.
- ATP [cytosol] + H2O [cytosol] + L-methionyl-L-alanine [extracellular space] → ADP [cytosol] + H+ [cytosol] + L-methionyl-L-alanine [cytosol] + phosphate [cytosol]. L-methionyl-L-alanine transport via ABC system, encoded by SAG0369_RS111910 or (SAG0369_RS118020 or SAG0369_RS111920) or (SAG0369_RS118025 or SAG0369_RS111915) or (SAG0369_RS111930 or SAG0369_RS111770).
- ATP [cytosol] + H2O [cytosol] + D-Methionine [extracellular space] → ADP [cytosol] + H+ [cytosol] + D-Methionine [cytosol] + phosphate [cytosol]. D-methionine transport via ABC system, encoded by (SAG0369_RS117230 or SAG0369_RS111805 or SAG0369_RS119965) and unknown gene and (SAG0369_RS117245 or SAG0369_RS119960).
- ATP [cytosol] + H2O [cytosol] + L-Methionine Sulfoxide [extracellular space] → ADP [cytosol] + H+ [cytosol] + L-Methionine Sulfoxide [cytosol] + phosphate [cytosol]. L-methionine S-oxide transport via ABC system, encoded by (SAG0369_RS117245 or SAG0369_RS119960) and (SAG0369_RS111805 or SAG0369_RS117230 or SAG0369_RS119965) and unknown gene.
- ATP [cytosol] + H2O [cytosol] + L-methionine-R-sulfoxide [extracellular space] → ADP [cytosol] + H+ [cytosol] + L-methionine-R-sulfoxide [cytosol] + phosphate [cytosol]. L-methionine R-oxide transport via ABC system, encoded by (SAG0369_RS119960 or SAG0369_RS117245) and (SAG0369_RS119965 or SAG0369_RS117230 or SAG0369_RS111805) and unknown gene.
- ATP [cytosol] + H2O [cytosol] + L-methionine [extracellular space] → ADP [cytosol] + H+ [cytosol] + L-methionine [cytosol] + phosphate [cytosol]. L-methionine transport via ABC system, encoded by 1154960.3.1157_23.peg or 1154960.3.1175_23.peg or 1154960.3.727_28.peg or 1154960.3.728_27.peg or 1154960.3.729_26.peg or 1154960.3.734_23.peg.
- Misonidazole Glucuronide [extracellular space] → Misonidazole Glucuronide [cytosol]. transport of D-Glucuronate Misonidazole Glucuronide, encoded by 1154960.3.248_58.peg.
- Misonidazole [cytosol] → Misonidazole [extracellular space]. beta-glucuronidase reaction product export Misonidazole, no gene assigned.
- Menaquinone 7 [extracellular space] → Menaquinone 7 [cytosol]. Menaquinone secretion (menaquinone 7), no gene assigned.
- D-Mannitol [extracellular space] + Phosphoenolpyruvate [cytosol] → D-Mannitol 1-phosphate [cytosol] + Pyruvate [cytosol]. mannitol transport via PEP:Pyr PTS, encoded by unknown genes and SAG0369_RS120190.
- ATP [cytosol] + H2O [cytosol] + Mn2+ [extracellular space] → ADP [cytosol] + H+ [cytosol] + Mn2+ [cytosol] + phosphate [cytosol]. manganese transport via ABC system (EC 3.6.3.35), encoded by SAG0369_RS117955 and SAG0369_RS117965 and unknown gene and SAG0369_RS117960.
- H+ [extracellular space] + Mn2+ [extracellular space] → H+ [cytosol] + Mn2+ [cytosol]. manganese transport in via proton symport, encoded by SAG0369_RS119820.
- Morphine 3-Glucuronide [extracellular space] → Morphine 3-Glucuronide [cytosol]. transport of D-Glucuronate Morphine 3-Glucuronide, encoded by 1154960.3.248_58.peg.
- Morphine 6-Glucuronide [extracellular space] → Morphine 6-Glucuronide [cytosol]. transport of D-Glucuronate Morphine 6-Glucuronide, encoded by 1154960.3.248_58.peg.
- Morphine [cytosol] → Morphine [extracellular space]. beta-glucuronidase reaction product export Morphine, no gene assigned.
- Metronidazole Beta-D-Glucuronide [extracellular space] → Metronidazole Beta-D-Glucuronide [cytosol]. transport of D-Glucuronate Metronidazole Beta-D-Glucuronide, encoded by 1154960.3.248_58.peg.
- Metronidazole [cytosol] → Metronidazole [extracellular space]. beta-glucuronidase reaction product export Metronidazole, no gene assigned.
- ATP [cytosol] + H2O [cytosol] + Nicotinate [extracellular space] → ADP [cytosol] + H+ [cytosol] + Nicotinate [cytosol] + phosphate [cytosol]. Nicotinic acid transport in via ABC transporter, encoded by 1154960.3.699.peg.
- H+ [extracellular space] + Sodium [cytosol] ⇌ H+ [cytosol] + Sodium [extracellular space]. Sodium Proton Antiporter (H:Na Is 1:1), encoded by (SAG0369_RS120245 or SAG0369_RS116795) or (unknown gene and (SAG0369_RS116795 or SAG0369_RS120245)).
- Ammonium [extracellular space] ⇌ Ammonium [cytosol]. Transport of Ammonium ion (EC 3.2.1.18), no gene assigned.
- Nisoldipine (M5) Glucuronide [extracellular space] → Nisoldipine (M5) Glucuronide [cytosol]. transport of D-Glucuronate Nisoldipine (M5) Glucuronide, encoded by 1154960.3.248_58.peg.
- Nisoldipine (M5) [cytosol] → Nisoldipine (M5) [extracellular space]. beta-glucuronidase reaction product export Nisoldipine (M5), no gene assigned.
- Norverapamil Glucuronide [extracellular space] → Norverapamil Glucuronide [cytosol]. transport of D-Glucuronate Norverapamil Glucuronide, encoded by 1154960.3.248_58.peg.